One subsystem of AGORA2 Rhodococcus erythropolis XP, a genome-scale metabolic model of Rhodococcus erythropolis XP, version 2.01: 8 reactions and 27 genes.

- Menaquinol 8 + Phosphoadenosine phosphosulfate => 2 H+ + Menaquinone 8 + adenosine 3,5-bismonophosphate(4-) + Sulfite in the cytosol. Adenosine phosphosulfate reductase (Menaquinol) (EC 1.8.4.8), encoded by 1078016.3.5700_12.peg.
- 3 Oxidized ferredoxin + 3 H2O + Hydrogen sulfide <=> 3 Reduced ferredoxin + 2 H+ + Sulfite in the cytosol. Sulfite reductase (ferredoxin) (EC 1.8.7.1), encoded by KEI_RS0128140.
- 5 H+ + 3 NADPH + Sulfite => 3 H2O + Hydrogen sulfide + 3 NADP+ in the cytosol. sulfite reductase (NADPH2) (EC 1.8.1.2), encoded by 1078016.3.1936_15.peg or 1078016.3.5699_16.peg.
- ATP + GTP + H2O + sulfate => 5-adenylyl sulfate(2-) + GDP + phosphate + Diphosphate in the cytosol. Sulfate adenyltransferase (EC 2.7.7.4), encoded by (KEI_RS0100930 or KEI_RS0112005 or KEI_RS0128155 or KEI_RS0129205) and (KEI_RS0100935 or KEI_RS0112010 or KEI_RS0129210 or KEI_RS0128150).
- 2-Oxoglutarate + O2 + Taurine => Aminoacetaldehyde + CO2 + H+ + Sulfite + Succinate in the cytosol. Taurine dioxygenase (EC 1.14.11.17), encoded by KEI_RS0101155 or KEI_RS0129740.
- Reduced FMN + O2 + Taurine => Aminoacetaldehyde + FMN + H2O + H+ + Sulfite in the cytosol. FMN-dependent monooxygenase taurine, encoded by KEI_RS0110575 or KEI_RS0127570 or KEI_RS0110580 or KEI_RS0107775.
- H2O + Phosphoadenosine phosphosulfate + Reduced thioredoxin => AMP + 2 H+ + phosphate + Sulfite + Oxidized thioredoxin in the cytosol. AMP,sulfite:thioredoxin-disulfide oxidoreductase(adenosine-5-phosphosulfate-forming) (EC 1.8.4.10), encoded by KEI_RS0128145 and KEI_RS0128145.
- H+ + NADPH + Oxidized thioredoxin <=> NADP+ + Reduced thioredoxin in the cytosol. Thioredoxin reductase (EC 1.8.1.9), encoded by KEI_RS0121125 or KEI_RS0129600 or KEI_RS0111245 or KEI_RS0113135 or KEI_RS0103820 or KEI_RS0114400 or KEI_RS0116200 or KEI_RS0118385.

Genes: 1078016.3.5700_12.peg, KEI_RS0128140, KEI_RS0128145, KEI_RS0100930, KEI_RS0112005, KEI_RS0128155, KEI_RS0129205, KEI_RS0100935, KEI_RS0112010, KEI_RS0129210, KEI_RS0128150, 1078016.3.1936_15.peg, 1078016.3.5699_16.peg, KEI_RS0101155, KEI_RS0129740, KEI_RS0110575, KEI_RS0127570, KEI_RS0110580, KEI_RS0107775, KEI_RS0121125, KEI_RS0129600, KEI_RS0111245, KEI_RS0113135, KEI_RS0103820, KEI_RS0114400, KEI_RS0116200, KEI_RS0118385

Subsystem: Sulfur metabolism